Reactions with no subsystem in Chlamydia trachomatis IU824 (part 2 of 3)
Subsystem of Path2Models BMID000000142245, a genome-scale metabolic model of Chlamydia trachomatis IU824. It holds 363 reactions and 149 genes.

- a 3R-hydroxy cis Δ9-hexadecenoyl-[acp] <=> a trans-Δ3-cis-Δ9-hexadecenoyl-[acp] + H2O in the intracellular. MNXR20970_i (EC 4.2.1.59), no gene assigned.
- H(+) + a trans-Δ3-cis-Δ9-hexadecenoyl-[acp] + NADPH <=> NADP(+) + a palmitoleoyl-[acp] in the intracellular. MNXR20971_i (EC 1.3.1.10), no gene assigned.
- H2O + a palmitoleoyl-[acp] <=> H(+) + holo-[acyl-carrier protein] + palmitoleate in the intracellular. MNXR37888_i (EC 3.1.2.14), no gene assigned.
- a 3-oxo-cis-Δ7-tetradecenoyl-[acp] + CO(2) + holo-[acyl-carrier protein] <=> a cis-Δ5-dodecenoyl-[acp] + a malonyl-[acp] in the intracellular. MNXR37315_i (EC 2.3.1.41), no gene assigned.
- H(+) + a trans-Δ3-cis-Δ5-dodecenoyl-[acp] + NADPH <=> a cis-Δ5-dodecenoyl-[acp] + NADP(+) in the intracellular. MNXR24132_i (EC 1.3.1.10), no gene assigned.
- H(+) + a cis-delta17-3-oxo-C36:1-[acp] + NADPH <=> a cis-delta17-3-hydroxyC36:1-[acp] + NADP(+) in the intracellular. MNXR64086_i (EC 1.1.1.100), encoded by MetaCyc_GJU4_251_MONOMER.
- H(+) + NADPH + 3-oxo-eicosatrienoyl-CoA <=> NADP(+) + 3-hydroxy-eicosatrienoyl-CoA in the intracellular. MNXR62733_i (EC 1.1.1.100), encoded by MetaCyc_GJU4_251_MONOMER.
- H(+) + a cis,cis-delta11,23-3-oxo-C42:2-[acp] + NADPH <=> a cis,cis-delta11,23-3-hydroxyC42:2-[acp] + NADP(+) in the intracellular. MNXR64075_i (EC 1.1.1.100), encoded by MetaCyc_GJU4_251_MONOMER.
- H(+) + a cis,cis-delta5,17-3-oxo-C36:2-[acp] + NADPH <=> a cis,cis-delta5,17-3-hydroxyC36:2[acp] + NADP(+) in the intracellular. MNXR64058_i (EC 1.1.1.100), encoded by MetaCyc_GJU4_251_MONOMER.
- H(+) + a cis,cis-delta17,35-3-oxo-C54:2-[acp] + NADPH <=> a cis,cis-delta17,35-3-hydroxyC54:2-[acp] + NADP(+) in the intracellular. MNXR64025_i (EC 1.1.1.100), encoded by MetaCyc_GJU4_251_MONOMER.
- H(+) + a cis,cis-delta9,21-3-oxo-C40:2-[acp] + NADPH <=> a cis,cis-delta9,21-3-hydroxyC40:2-[acp] + NADP(+) in the intracellular. MNXR64037_i (EC 1.1.1.100), encoded by MetaCyc_GJU4_251_MONOMER.
- H(+) + a cis,cis-delta13,31-3-oxo-C50:2-[acp] + NADPH <=> a cis,cis-delta13,31-3-hydroxy C50:2-[acp] + NADP(+) in the intracellular. MNXR64011_i (EC 1.1.1.100), encoded by MetaCyc_GJU4_251_MONOMER.
- H(+) + a cis-delta7-3-oxo-C26:1-[acp] + NADPH <=> a cis-delta7-3-hydroxyC26:1-[acp] + NADP(+) in the intracellular. MNXR64052_i (EC 1.1.1.100), encoded by MetaCyc_GJU4_251_MONOMER.
- H(+) + a cis,cis-delta9,27-3-oxo-C46:2-[acp] + NADPH <=> a cis,cis-delta9,27-3-hydroxyC46:2-[acp] + NADP(+) in the intracellular. MNXR64073_i (EC 1.1.1.100), encoded by MetaCyc_GJU4_251_MONOMER.
- H(+) + a cis,cis-delta15,27-3-oxo-C46:2-[acp] + NADPH <=> a cis,cis-delta15,27-3-hydroxyC46:2-[acp] + NADP(+) in the intracellular. MNXR64065_i (EC 1.1.1.100), encoded by MetaCyc_GJU4_251_MONOMER.
- H(+) + a cis,cis-delta19,37-3-oxo-C56:2-[acp] + NADPH <=> a cis,cis-delta19,37-3-hydroxy-C56:2-[acp] + NADP(+) in the intracellular. MNXR64059_i (EC 1.1.1.100), encoded by MetaCyc_GJU4_251_MONOMER.
- H(+) + a cis-delta15-3-oxo-C34:1-[acp] + NADPH <=> a cis-delta15-3-hydroxyC34:1-[acp] + NADP(+) in the intracellular. MNXR64051_i (EC 1.1.1.100), encoded by MetaCyc_GJU4_251_MONOMER.
- H(+) + a cis-delta13-3-oxo-C32:1-[acp] + NADPH <=> a cis-delta13-3-hydroxyC32:1-[acp] + NADP(+) in the intracellular. MNXR64039_i (EC 1.1.1.100), encoded by MetaCyc_GJU4_251_MONOMER.
- H(+) + a 3-oxo-petroslinoyl-[acp] + NADPH <=> a (R)-3-hydroxypetroselinoyl-[acp] + NADP(+) in the intracellular. MNXR23888_i (EC 1.1.1.100), encoded by MetaCyc_GJU4_251_MONOMER.
- a petrosel-2-enoyl-[acp] + H2O <=> a (R)-3-hydroxypetroselinoyl-[acp] in the intracellular. MNXR23889_i (EC 4.2.1.-), no gene assigned.
- H(+) + a 3-oxo-glutaryl-[acp] methyl ester + NADPH <=> a 3R-hydroxyglutaryl-[acp] methyl ester + NADP(+) in the intracellular. MNXR21506_i (EC 1.1.1.100), no gene assigned.
- a 3R-hydroxyglutaryl-[acp] methyl ester <=> an enoylglutaryl-[acp] methyl ester + H2O in the intracellular. MNXR21507_i (EC 4.2.1.59), no gene assigned.
- H(+) + NADPH + a 3-oxo-palmitoyl-[acp] <=> an (R)-3-hydroxypalmitoyl-[acp] + NADP(+) in the intracellular. MNXR23882_i (EC 1.1.1.100), encoded by MetaCyc_GJU4_251_MONOMER or MetaCyc_GJU4_863_MONOMER.
- H2O + a trans hexadecenoyl-[acp] <=> an (R)-3-hydroxypalmitoyl-[acp] in the intracellular. MNXR20008_i (EC 4.2.1.59), encoded by MetaCyc_GJU4_863_MONOMER.
- H(+) + NADPH + a trans hex-2-enoyl-[acp] <=> NADP(+) + a hexanoyl-[acp] in the intracellular. MNXR23866_i (EC 1.3.1.39), encoded by MetaCyc_GJU4_863_MONOMER.
- H(+) + a hexanoyl-[acp] + malonyl-CoA <=> CoA + CO(2) + a 3-oxo-octanoyl-[acp] in the intracellular. MNXR63793_i (EC 2.3.1.41), encoded by MetaCyc_GJU4_863_MONOMER.
- H(+) + NADPH + a 3-oxo-octanoyl-[acp] <=> a (R)-3-hydroxyoctanoyl-[acp] + NADP(+) in the intracellular. MNXR23868_i (EC 1.1.1.100), encoded by MetaCyc_GJU4_251_MONOMER or MetaCyc_GJU4_863_MONOMER.
- H2O + a trans oct-2-enoyl-[acp] <=> a (R)-3-hydroxyoctanoyl-[acp] in the intracellular. MNXR20007_i (EC 4.2.1.59), encoded by MetaCyc_GJU4_863_MONOMER.
- H(+) + NADPH + a trans dodec-2-enoyl-[acp] <=> NADP(+) + a dodecanoyl-[acp] in the intracellular. MNXR23876_i (EC 1.3.1.39), no gene assigned.
- H(+) + a dodecanoyl-[acp] + malonyl-CoA <=> CoA + CO(2) + a 3-oxo-myristoyl-[acp] in the intracellular. MNXR63796_i (EC 2.3.1.41), encoded by MetaCyc_GJU4_863_MONOMER.
- H(+) + a butyryl-[acp] + malonyl-CoA <=> CoA + CO(2) + a 3-oxo-hexanoyl-[acp] in the intracellular. MNXR63792_i (EC 2.3.1.41), encoded by MetaCyc_GJU4_863_MONOMER.
- H(+) + NADPH + a 3-oxo-hexanoyl-[acp] <=> an (R)-3-hydroxyhexanoyl-[acp] + NADP(+) in the intracellular. MNXR23864_i (EC 1.1.1.100), encoded by MetaCyc_GJU4_251_MONOMER or MetaCyc_GJU4_863_MONOMER.
- H2O + a trans hex-2-enoyl-[acp] <=> an (R)-3-hydroxyhexanoyl-[acp] in the intracellular. MNXR23865_i (EC 4.2.1.59), no gene assigned.
- H(+) + NADPH + a 3-oxo-docosapentaenoyl [acp] <=> NADP(+) + 3R-hydroxy-docosapentaenoyl [acp] in the intracellular. MNXR62742_i (EC 1.1.1.100), encoded by MetaCyc_GJU4_251_MONOMER or MetaCyc_GJU4_863_MONOMER.
- H(+) + NADPH + a trans hexadecenoyl-[acp] <=> a palmitoyl-[acp] + NADP(+) in the intracellular. MNXR23883_i (EC 1.3.1.39), no gene assigned.
- a palmitoyl-[acp] + a malonyl-[acp] <=> a 3-oxo-stearoyl-[acp] + CO(2) + holo-[acyl-carrier protein] in the intracellular. RXN3O-1803, no gene assigned.
- a 3-oxo-cis-vaccenoyl-[acp] + CO(2) + holo-[acyl-carrier protein] <=> a palmitoleoyl-[acp] + a malonyl-[acp] in the intracellular. MNXR36778_i (EC 2.3.1.179), no gene assigned.
- CoA + CO(2) + a 3-oxo-behenoyl-[acp] <=> icosanoyl-CoA(4-) + a malonyl-[acp] in the intracellular. MNXR24531_i (EC 2.3.1.41), encoded by MetaCyc_GJU4_253_MONOMER or MetaCyc_GJU4_819_MONOMER.
- CO(2) + a 3-oxo-palmitoyl-[acp] + holo-[acyl-carrier protein] <=> a myristoyl-[acp] + a malonyl-[acp] in the intracellular. MNXR37885_i (EC 2.3.1.41), no gene assigned.
- H(+) + NADPH + a trans tetradec-2-enoyl-[acp] <=> NADP(+) + a myristoyl-[acp] in the intracellular. MNXR23880_i (EC 1.3.1.39), no gene assigned.
- H(+) + a myristoyl-[acp] + malonyl-CoA <=> CoA + CO(2) + a 3-oxo-palmitoyl-[acp] in the intracellular. MNXR63797_i (EC 2.3.1.41), encoded by MetaCyc_GJU4_863_MONOMER.
- H(+) + an octanoyl-[acp] + malonyl-CoA <=> CoA + CO(2) + a 3-oxo-decanoyl-[acp] in the intracellular. MNXR63794_i (EC 2.3.1.41), encoded by MetaCyc_GJU4_863_MONOMER.
- H(+) + NADPH + a 3-oxo-decanoyl-[acp] <=> NADP(+) + an (R)-3-hydroxydecanoyl-[acp] in the intracellular. MNXR23871_i (EC 1.1.1.100), encoded by MetaCyc_GJU4_251_MONOMER or MetaCyc_GJU4_863_MONOMER.
- H2O + a trans-Δ2-decenoyl-[acp] <=> an (R)-3-hydroxydecanoyl-[acp] in the intracellular. MNXR20342_i (EC 4.2.1.59), encoded by MetaCyc_GJU4_863_MONOMER.
- H(+) + NADPH + an acetoacetyl-[acp] <=> NADP(+) + a (R)-3-hydroxybutanoyl-[acp] in the intracellular. MNXR23861_i (EC 1.1.1.100), encoded by MetaCyc_GJU4_251_MONOMER or MetaCyc_GJU4_863_MONOMER.
- H2O + a crotonyl-[acp] <=> a (R)-3-hydroxybutanoyl-[acp] in the intracellular. MNXR20006_i (EC 4.2.1.59), no gene assigned.
- H(+) + NADPH + a crotonyl-[acp] <=> NADP(+) + a butyryl-[acp] in the intracellular. MNXR23862_i (EC 1.3.1.39), encoded by MetaCyc_GJU4_863_MONOMER.
- CO(2) + a 3-oxo-hexanoyl-[acp] + holo-[acyl-carrier protein] <=> a butyryl-[acp] + a malonyl-[acp] in the intracellular. MNXR37880_i (EC 2.3.1.41), no gene assigned.
- H(+) + NADH(2-) + a crotonyl-[acp] <=> a butyryl-[acp] + NAD(+) in the intracellular. MNXR23948_i (EC 1.3.1.9), no gene assigned.
- H(+) + NADH(2-) + lipoamide <=> (R)-dihydrolipoamide + NAD(+) in the intracellular. Dihydrolipoamide:NAD+ oxidoreductase (EC 1.8.1.4), encoded by MetaCyc_GJU4_588_MONOMER.
- H(+) + NADH(2-) + a trans-2-enoyl-[acyl-carrier protein] <=> a 2,3,4-saturated fatty acyl-[acp] + NAD(+) in the intracellular. MNXR20330_i (EC 1.3.1.9), no gene assigned.
- H(+) + NADH(2-) + a trans hexadecenoyl-[acp] <=> a palmitoyl-[acp] + NAD(+) in the intracellular. MNXR23954_i (EC 1.3.1.9), no gene assigned.
- H2O + a palmitoyl-[acp] <=> H(+) + palmitate + holo-[acyl-carrier protein] in the intracellular. MNXR37887_i (EC 3.1.2.14), no gene assigned.
- an octanoyl-[acp] + lipoylprotein <=> a [lipoyl-carrier protein] N6-octanoyl-L-lysine + holo-[acyl-carrier protein] in the intracellular. MNXR63989_i (EC 2.3.1.181), no gene assigned.
- ATP + octanoate + lipoylprotein <=> diphosphate(3-) + AMP + a [lipoyl-carrier protein] N6-octanoyl-L-lysine in the intracellular. MNXR63877_i, no gene assigned.
- 2 5'-deoxyadenosine + 2 L-methionine zwitterion + a [lipoyl-carrier protein] N6-lipoyl-L-lysine <=> 2 S-adenosyl-L-methionine + a [lipoyl-carrier protein] N6-octanoyl-L-lysine + 2 hydrogen sulfide in the intracellular. MNXR63990_i (EC 2.8.1.8), encoded by MetaCyc_GJU4_589_MONOMER.
- S-adenosyl-L-homocysteine + N7-methylguanine46 in tRNA <=> guanine46 in tRNA + S-adenosyl-L-methionine in the intracellular. MNXR24845_i (EC 2.1.1.33), encoded by MetaCyc_GJU4_882_MONOMER.
- H(+) + S-adenosyl-L-homocysteine + N1-methylguanine9 in tRNA <=> guanine9 in tRNA + S-adenosyl-L-methionine in the intracellular. MNXR57541_i (EC 2.1.1.221), encoded by MetaCyc_GJU4_28_MONOMER.
- H(+) + S-adenosyl-L-homocysteine + N1-methylguanine37 in tRNA <=> guanine37 in tRNA + S-adenosyl-L-methionine in the intracellular. MNXR57540_i (EC 2.1.1.228), encoded by MetaCyc_GJU4_28_MONOMER.
- H(+) + S-adenosyl-L-homocysteine + ubiquinol-8 <=> S-adenosyl-L-methionine + 3-demethylubiquinol-8 in the intracellular. MNXR1632_i (EC 2.1.1.64), no gene assigned.
- H(+) + a 1,2-diacylglycerol-3-phosphate + CTP(3-) <=> diphosphate(3-) + a CDP-2,3,4-saturated-diacylglycerol in the intracellular. MNXR63932_i (EC 2.7.7.41), encoded by MetaCyc_GJU4_478_MONOMER.
- 2 H(+) + diphosphate(3-) + AMP + a [tRNAIle2]-2-lysidine34 <=> a [tRNAIle2]-cytidine34 + ATP + L-lysinium(1+) in the intracellular. MNXR63196_i (EC 6.3.4.19), encoded by MetaCyc_GJU4_895_MONOMER.
- 4-hydroxybenzoate + all-trans-Heptaprenyl diphosphate <=> diphosphate(3-) + 3-heptaprenyl-4-hydroxybenzoate in the intracellular. MNXR63715_i (EC 2.5.1.39), encoded by MetaCyc_GJU4_230_MONOMER.
- H(+) + diphosphate(3-) + 3-decaprenyl-4-hydroxybenzoate <=> 4-hydroxybenzoate + all-trans-decaprenyl diphosphate in the intracellular. MNXR56197_i (EC 2.5.1.39), encoded by MetaCyc_GJU4_230_MONOMER.
- 4-hydroxybenzoate + a polyisoprenyl diphosphate <=> diphosphate(3-) + a 4-hydroxy-3-polyprenylbenzoate in the intracellular. MNXR21421_i (EC 2.5.1.39), encoded by MetaCyc_GJU4_230_MONOMER.
- H(+) + 2 phosphate <=> diphosphate(3-) + H2O in the intracellular. diphosphate phosphohydrolase (EC 3.6.1.1), encoded by MetaCyc_GJU4_821_MONOMER.
- Dimethylallyl diphosphate + polynucleotide <=> diphosphate(3-) + a tRNA containing N6-dimethylallyladenosine in the intracellular. MNXR63935_i (EC 2.5.1.75), encoded by MetaCyc_GJU4_815_MONOMER.
- ATP + messenger RNA <=> diphosphate(3-) + messenger RNA in the intracellular. MNXR62071_i (EC 2.7.7.19), encoded by MetaCyc_GJU4_432_MONOMER or MetaCyc_GJU4_744_MONOMER.
- 2'-deoxyribonucleoside triphosphate + DNA <=> diphosphate(3-) + DNA in the intracellular. Deoxynucleoside triphosphate:DNA deoxynucleotidyltransferase (EC 2.7.7.31, 2.7.7.49, 2.7.7.7), encoded by MetaCyc_GJU4_79_MONOMER or MetaCyc_GJU4_275_MONOMER or MetaCyc_GJU4_523_MONOMER or MetaCyc_GJU4_567_MONOMER or MetaCyc_GJU4_576_MONOMER.
- H2O + a RNA-DNA hybrid <=> DNA + a nucleoside monophosphate in the intracellular. MNXR61655_i (EC 3.1.26.4), encoded by MetaCyc_GJU4_30_MONOMER.
- a tRNA precursor with a 5' extension and a long 3' trailer <=> a tRNA precursor with a 5' extension + a nucleoside monophosphate in the intracellular. MNXR37944_i (EC 3.1.13.1), encoded by MetaCyc_GJU4_419_MONOMER.
- ribonucleoside diphosphate + a tRNA precursor with a 5' extension <=> a tRNA precursor with a 5' extension and a short 3' extension + phosphate in the intracellular. MNXR37999_i (EC 2.7.7.56), encoded by MetaCyc_GJU4_897_MONOMER.
- a tRNA precursor with a 5' extension and a long 3' trailer <=> a tRNA precursor with a 5' extension and a short 3' extension + a nucleoside monophosphate in the intracellular. MNXR37998_i (EC 3.1.13.1), encoded by MetaCyc_GJU4_366_MONOMER or MetaCyc_GJU4_419_MONOMER.
- a tRNA precursor with a 5' extension and a short 3' extension <=> a tRNA precursor with a 5' extension + a nucleoside monophosphate in the intracellular. MNXR38001_i (EC 3.1.13.5), no gene assigned.
- a tRNA precursor with a 5' extension <=> a single-stranded RNA + an uncharged tRNA in the intracellular. MNXR24308_i (EC 3.1.26.5), encoded by MetaCyc_GJU4_366_MONOMER.
- RNase III mRNA processing substrate <=> RNase III processing product mRNA + 2 a single-stranded RNA in the intracellular. MNXR19663_i (EC 3.1.26.3), encoded by MetaCyc_GJU4_311_MONOMER or MetaCyc_GJU4_366_MONOMER.
- RNase E mRNA processing substrate <=> RNase E processing product mRNA + a single-stranded RNA in the intracellular. MNXR24321_i (EC 3.1.26.12), encoded by MetaCyc_GJU4_366_MONOMER or MetaCyc_GJU4_859_MONOMER.
- RNase E degradation substrate mRNA <=> a single-stranded RNA in the intracellular. MNXR19661_i (EC 3.1.26.12), encoded by MetaCyc_GJU4_366_MONOMER or MetaCyc_GJU4_859_MONOMER.
- 5S rRNA + 2 a single-stranded RNA <=> 9S rRNA in the intracellular. MNXR24322_i (EC 3.1.26.12), encoded by MetaCyc_GJU4_366_MONOMER or MetaCyc_GJU4_859_MONOMER.
- RNase G degradation substrate mRNA <=> 2 a single-stranded RNA in the intracellular. MNXR24323_i (EC 3.1.26.12), encoded by MetaCyc_GJU4_366_MONOMER or MetaCyc_GJU4_859_MONOMER.
- a tRNA precursor with a 5' extension and a short 3' extension <=> a single-stranded RNA + a tRNA precursor with a short 3' extension in the intracellular. MNXR19665_i (EC 3.1.26.5), encoded by MetaCyc_GJU4_366_MONOMER or MetaCyc_GJU4_833_MONOMER or MetaCyc_GJU4_834_MONOMER.
- a tRNA precursor with a short 3' extension <=> an uncharged tRNA + a nucleoside monophosphate in the intracellular. MNXR38002_i (EC 3.1.13.5), no gene assigned.
- ribonucleoside diphosphate + an uncharged tRNA <=> a tRNA precursor with a short 3' extension + phosphate in the intracellular. MNXR38000_i (EC 2.7.7.56), encoded by MetaCyc_GJU4_897_MONOMER.
- a nucleoside monophosphate <=> mutated tRNA in the intracellular. MNXR38004_i (EC 3.1.13.1), encoded by MetaCyc_GJU4_419_MONOMER.
- a nucleoside monophosphate <=> RNase II degradation substrate mRNA in the intracellular. MNXR36848_i (EC 3.1.13.1), encoded by MetaCyc_GJU4_366_MONOMER or MetaCyc_GJU4_419_MONOMER.
- H2O + single-stranded DNA <=> a single-stranded oligodeoxyribonucleotide + a nucleoside monophosphate in the intracellular. MNXR61637_i (EC 3.1.11.6), encoded by MetaCyc_GJU4_347_MONOMER or MetaCyc_GJU4_348_MONOMER.
- H2O + a nucleoside monophosphate <=> ribonucleoside + phosphate in the intracellular. 5'-ribonucleotide phosphohydrolase (EC 3.1.3.31, 3.1.3.5), encoded by MetaCyc_GJU4_229_MONOMER.
- a polycistronic tRNA precursor <=> a tRNA precursor with a 5' extension and a short 3' extension + a polycistronic tRNA precursor in the intracellular. MNXR24313_i (EC 3.1.26.12), encoded by MetaCyc_GJU4_366_MONOMER or MetaCyc_GJU4_859_MONOMER.
- a polycistronic tRNA precursor <=> a polycistronic tRNA precursor + a tRNA precursor with a 5' extension and a long 3' trailer in the intracellular. MNXR24306_i (EC 3.1.26.12), encoded by MetaCyc_GJU4_366_MONOMER or MetaCyc_GJU4_859_MONOMER.
- diphosphate(3-) + RNA <=> RNA + ribonucleoside triphosphate in the intracellular. MNXR14612_i (EC 2.7.7.48, 2.7.7.6), encoded by MetaCyc_GJU4_329_MONOMER or MetaCyc_GJU4_538_MONOMER.
- RNA + H2O <=> a 3' phosphooligonucleotide + nucleoside 3'-phosphate in the intracellular. MNXR61660_i (EC 3.1.27.1, 3.1.27.5), encoded by MetaCyc_GJU4_366_MONOMER.
- RNA + ribonucleoside diphosphate <=> RNA + phosphate in the intracellular. MNXR17217_i (EC 2.7.7.56, 2.7.7.8), encoded by MetaCyc_GJU4_897_MONOMER.
- H(+) + ATP + ribonucleoside diphosphate <=> ribonucleoside triphosphate + ADP in the intracellular. ATP:nucleoside-diphosphate phosphotransferase (EC 2.7.4.6), encoded by MetaCyc_GJU4_531_MONOMER.
- H(+) + an apo glycine-cleavage complex H protein + lipoate + ATP <=> diphosphate(3-) + AMP + a [glycine-cleavage complex H protein] N6-lipoyl-L-lysine in the intracellular. MNXR24114_i (EC 2.7.7.63), encoded by MetaCyc_GJU4_299_MONOMER or MetaCyc_GJU4_530_MONOMER.
- AMP + a [glycine-cleavage complex H protein] N6-lipoyl-L-lysine <=> an apo glycine-cleavage complex H protein + lipoyl-AMP(1-) in the intracellular. MNXR62758_i (EC 2.7.7.63), encoded by MetaCyc_GJU4_299_MONOMER or MetaCyc_GJU4_530_MONOMER.
- AMP + a [lipoyl-carrier protein] N6-lipoyl-L-lysine <=> lipoyl-AMP(1-) + lipoylprotein in the intracellular. MNXR63595_i (EC 2.7.7.63), encoded by MetaCyc_GJU4_299_MONOMER or MetaCyc_GJU4_530_MONOMER.
- H2O + a [lipoyl-carrier protein] N6-lipoyl-L-lysine <=> lipoate + lipoylprotein in the intracellular. MNXR62751_i (EC 3.5.1.-), no gene assigned.
- a [lipoyl-carrier protein] N6-lipoyl-L-lysine + glycine cleavage system lipoyl carrier <=> a [glycine-cleavage complex H protein] N6-lipoyl-L-lysine + lipoylprotein in the intracellular. MNXR62752_i (EC 2.3.1.200), no gene assigned.
- diphosphate(3-) + a carboxy-adenylated-[ThiS sulfur-carrier protein] <=> a ThiS sulfur-carrier protein + ATP in the intracellular. MNXR24017_i (EC 2.7.7.73), no gene assigned.
- 2-iminoacetate + 1-deoxy-D-xylulose 5-phosphate(2-) + a thiocarboxy-adenylated-[ThiS-Protein] <=> a ThiS sulfur-carrier protein + 2 H2O + (R,Z)- 2-(2-carboxy-4-methylthiazol-5(2H)-ylidene)ethyl phosphate in the intracellular. MNXR24802_i (EC 2.8.1.10), no gene assigned.
- a biotinylated [BCCP monomer] + diphosphate(3-) + AMP <=> a [biotin-carboxyl-carrier protein monomer] + ATP + biotin in the intracellular. MNXR20176_i (EC 6.3.4.15), no gene assigned.
- CO(2) + a 3-oxo-dodecanoyl-[acp] + holo-[acyl-carrier protein] <=> a decanoyl-[acp] + a malonyl-[acp] in the intracellular. MNXR37883_i (EC 2.3.1.41), no gene assigned.
- H(+) + NADPH + a trans-Δ2-decenoyl-[acp] <=> NADP(+) + a decanoyl-[acp] in the intracellular. MNXR23872_i (EC 1.3.1.39), no gene assigned.
- H(+) + NADH(2-) + a trans-Δ2-decenoyl-[acp] <=> a decanoyl-[acp] + NAD(+) in the intracellular. MNXR23951_i (EC 1.3.1.9), no gene assigned.
- H(+) + NADH(2-) + a trans tetradec-2-enoyl-[acp] <=> a myristoyl-[acp] + NAD(+) in the intracellular. MNXR23953_i (EC 1.3.1.9), no gene assigned.
- H(+) + NADH(2-) + a trans dodec-2-enoyl-[acp] <=> a dodecanoyl-[acp] + NAD(+) in the intracellular. MNXR23952_i (EC 1.3.1.9), no gene assigned.
- H(+) + NADH(2-) + a trans oct-2-enoyl-[acp] <=> an octanoyl-[acp] + NAD(+) in the intracellular. MNXR23950_i (EC 1.3.1.9), no gene assigned.
- H(+) + NADPH + a trans oct-2-enoyl-[acp] <=> NADP(+) + an octanoyl-[acp] in the intracellular. MNXR23869_i (EC 1.3.1.39), no gene assigned.
- CO(2) + a 3-oxo-decanoyl-[acp] + holo-[acyl-carrier protein] <=> an octanoyl-[acp] + a malonyl-[acp] in the intracellular. MNXR37882_i (EC 2.3.1.41), no gene assigned.
- CO(2) + a 3-oxo-octanoyl-[acp] + holo-[acyl-carrier protein] <=> a malonyl-[acp] + a hexanoyl-[acp] in the intracellular. MNXR37881_i (EC 2.3.1.41), no gene assigned.
- H(+) + NADH(2-) + a trans hex-2-enoyl-[acp] <=> a hexanoyl-[acp] + NAD(+) in the intracellular. MNXR23949_i (EC 1.3.1.9), no gene assigned.
- H(+) + NADH(2-) + a [2-oxoglutarate dehydrogenase E2 protein] N6-lipoyl-L-lysine <=> a [2-oxoglutarate dehydrogenase E2 protein] N6-dihydrolipoyl-L-lysine + NAD(+) in the intracellular. MNXR22917_i (EC 1.8.1.4), encoded by MetaCyc_GJU4_57_MONOMER or MetaCyc_GJU4_588_MONOMER.
- H(+) + NADH(2-) + an [apo BCAA dehydrogenase E2 protein] N6-lipoyl-L-lysine <=> an [apo BCAA dehydrogenase E2 protein] N6-dihydrolipoyl-L-lysine + NAD(+) in the intracellular. MNXR22918_i (EC 1.8.1.4), encoded by MetaCyc_GJU4_360_MONOMER or MetaCyc_GJU4_588_MONOMER.
- H(+) + NADH(2-) + a [lipoyl-carrier protein] N6-lipoyl-L-lysine <=> a [lipoyl-carrier protein] N6-dihydrolipoyl-L-lysine + NAD(+) in the intracellular. MNXR61473_i (EC 1.8.1.4), encoded by MetaCyc_GJU4_588_MONOMER.
- CoA + 3-methyl-2-oxobutanoate + NAD(+) <=> NADH(2-) + CO(2) + isobutyryl-CoA in the intracellular. 3-methyl-2-oxobutanoate:NAD+ oxidoreductase (CoA-mehtylpropanoylating) (EC 1.2.1.25), encoded by MetaCyc_GJU4_360_MONOMER.
- NADH(2-) + H2O <=> (6R)-6beta-hydroxy-1,4,5,6-tetrahydronicotinamide adenine dinucleotide in the intracellular. MNXR22349_i, no gene assigned.
- NADH(2-) + H2O <=> (6S)-6beta-hydroxy-1,4,5,6-tetrahydronicotinamide adenine dinucleotide in the intracellular. MNXR22348_i, no gene assigned.
- H(+) + NADPH + a 3-oxoacyl-[acp] <=> NADP(+) + a (3R)-3-hydroxyacyl-[acyl-carrier protein] in the intracellular. MNXR19616_i (EC 1.1.1.100), encoded by MetaCyc_GJU4_251_MONOMER or MetaCyc_GJU4_863_MONOMER.
- H2O + a trans-2-enoyl-[acyl-carrier protein] <=> a (3R)-3-hydroxyacyl-[acyl-carrier protein] in the intracellular. MNXR19611_i (EC 4.2.1.59), encoded by MetaCyc_GJU4_863_MONOMER.
- a stearoyl-[acp] + NADP(+) <=> a trans-octadec-2-enoyl-[acp] + NADPH + H(+) in the intracellular. RXN3O-5293, no gene assigned.
- 4 H(+) + 2 H2O + 2 L-glutamine residue <=> 4 H(+) + 2 an ubiquinol + dioxygen in the intracellular. MNXR63906_i (EC 1.10.3.-), encoded by MetaCyc_GJU4_14_MONOMER or MetaCyc_GJU4_15_MONOMER.
- 5 H(+) + 2 H2O + 2 L-glutamine residue <=> 5 H(+) + 2 an ubiquinol + dioxygen in the intracellular. MNXR62587_i (EC 1.10.3.10, 1.10.3.11), encoded by MetaCyc_GJU4_14_MONOMER or MetaCyc_GJU4_15_MONOMER.
- succinate(2-) + L-glutamine residue <=> an ubiquinol + fumarate(2-) in the intracellular. MNXR64189_i (EC 1.3.5.1), encoded by MetaCyc_GJU4_622_MONOMER.
- succinate(2-) + a menaquinone <=> a menaquinol + fumarate(2-) in the intracellular. MNXR52112_i (EC 1.3.5.4), encoded by MetaCyc_GJU4_622_MONOMER.
- protoporphyrinogen(2-) + 3 a menaquinone <=> 3 a menaquinol + Protoporphyrin in the intracellular. MNXR63934_i (EC 1.3.5.3), no gene assigned.
- H(+) + CoA + itaconate(2-) + GTP <=> itaconyl-CoA(5-) + GDP(2-) + phosphate in the intracellular. Itaconate:CoA ligase (GDP-forming) (EC 6.2.1.4), encoded by MetaCyc_GJU4_874_MONOMER or MetaCyc_GJU4_875_MONOMER.
- H2O + dGDP + an oxidized NrdH glutaredoxin-like protein <=> GDP(2-) + a reduced NrdH glutaredoxin-like protein in the intracellular. MNXR63988_i (EC 1.17.4.-), no gene assigned.
- H2O + dADP + an oxidized NrdH glutaredoxin-like protein <=> ADP + a reduced NrdH glutaredoxin-like protein in the intracellular. MNXR63987_i (EC 1.17.4.-), no gene assigned.
- H(+) + NH4(+) <=> NH4(+) in the intracellular. MNXR24226_i, no gene assigned.
- H(+) + 2-iminoacetate + H2O <=> NH4(+) + glyoxylate in the intracellular. MNXR62931_i (EC 1.4.3.19), no gene assigned.
- 4 H(+) + H2O + 4 porphobilinogen(1-) <=> 4 H(+) + 4 NH4(+) + hydroxymethylbilane in the intracellular. MNXR37222_i (EC 2.5.1.61), encoded by MetaCyc_GJU4_313_MONOMER.
- pyruvate + 3'-phospho-L-histidine <=> a [protein]-L-histidine + phosphoenolpyruvate in the intracellular. MNXR61613_i (EC 2.7.3.9), encoded by MetaCyc_GJU4_355_MONOMER.